NAD Metabolism in an organism or community that the file does not name
Subsystem of SRR9274992.asm1 (Gibbons-Lab/2021_microbiome_course_data), a genome-scale metabolic model of an organism or community that the file does not name. It holds 3 reactions and 2 genes.
The model file names no subsystems; reactions are grouped by the subsystem or pathway that their identifiers have in BiGG, VMH, KEGG or MetaCyc, so a group may be only a fragment of its pathway.

- Deamino-NAD+ + H2O → AMP + 2 H+ + Nicotinate D-ribonucleotide in the cytosol. Deamino-NAD+ nucleotidohydrolase (EC 3.6.1.22, 3.6.1.9), encoded by k141_9_7.
- ATP + Deamino-NAD+ + L-Glutamine + H2O → AMP + L-Glutamate + H+ + NAD+ + Diphosphate in the cytosol. Nicotinate-mononucleotide adenylyltransferase (EC 6.3.5.1), encoded by k141_29_114.
- H+ + Nicotinamide + 5-Phospho-alpha-D-ribose 1-diphosphate → NMN + Diphosphate in the cytosol. NMN synthetase (EC 2.4.2.12), no gene assigned.